Cardiolipin Biosynthesis CL(i-12:0/i-19:0/i-24:0/i-22:0) (SMP0053645, PW054553)

Organism: Homo sapiens
Category: Disease

Summary
Cardiolipin (CL) is an important component of the inner mitochondrial membrane where it constitutes about 20% of the total lipid composition. It is essential for the optimal function of numerous enzymes that are involved in mitochondrial energy metabolism. (Wikipedia) Cardiolipin biosynthesis occurs mainly in the mitochondria, but there also exists an alternative synthesis route for CDP-diacylglycerol that takes place in the endoplasmic reticulum. This second route may supplement this pathway. All membrane-localized enzymes are coloured dark green in the image. First, dihydroxyacetone phosphate (or glycerone phosphate) from glycolysis is used by the cytosolic enzyme glycerol-3-phosphate dehydrogenase [NAD(+)] to synthesize sn-glycerol 3-phosphate. Second, the mitochondrial outer membrane enzyme glycerol-3-phosphate acyltransferase esterifies an acyl-group to the sn-1 position of sn-glycerol 3-phosphate to form 1-acyl-sn-glycerol 3-phosphate (lysophosphatidic acid or LPA). Third, the enzyme 1-acyl-sn-glycerol-3-phosphate acyltransferase converts LPA into phosphatidic acid (PA or 1,2-diacyl-sn-glycerol 3-phosphate) by esterifying an acyl-group to the sn-2 position of the glycerol backbone. PA is then transferred to the inner mitochondrial membrane to continue cardiolipin synthesis. Fourth, magnesium-dependent phosphatidate cytidylyltransferase catalyzes the conversion of PA into CDP-diacylglycerol. Fifth, CDP-diacylglycerol--glycerol-3-phosphate 3-phosphatidyltransferase synthesizes phosphatidylglycerophosphate (PGP). Sixth, phosphatidylglycerophosphatase and protein-tyrosine phosphatase dephosphorylates PGP to form phosphatidylglycerol (PG). Last, cardiolipin synthase catalyzes the synthesis of cardiolipin by transferring a phosphatidyl group from a second CDP-diacylglycerol to PG. It requires a divalent metal cation cofactor. Newly synthesized cardiolipins undergo remodeling, a process carried out by the enzyme tafazzin. A mutated tafazzin gene disrupts this post-synthetic remodeling and causes Barth syndrome (BTHS), an X-linked human disease (PMID: 16973164). BTHS patients seem to lack acyl specificity and consequently, many potential cardiolipin species can exist (PMID: 16226238).

Reactions
1. NADH + Dihydroxyacetone phosphate + Hydrogen Ion => NAD + Glycerol 3-phosphate; catalysed by Glycerol-3-phosphate dehydrogenase [NAD(+)], cytoplasmic (GPD1)
2. Isododecanoyl-CoA + Glycerol 3-phosphate => Coenzyme A + LPA(i-12:0/0:0); catalysed by Glycerol-3-phosphate acyltransferase 1, mitochondrial (GPAM)
3. LPA(i-12:0/0:0) + Isononadecanoyl-CoA => Coenzyme A + PA(i-12:0/i-19:0); catalysed by 1-acyl-sn-glycerol-3-phosphate acyltransferase epsilon (AGPAT5)
4. Cytidine triphosphate + PA(i-12:0/i-19:0) => CDP-DG(i-12:0/i-19:0) + Pyrophosphate; catalysed by Phosphatidate cytidylyltransferase 2 (CDS2); EC 2.7.7.41
5. CDP-DG(i-12:0/i-19:0) + Glycerol 3-phosphate => Cytidine monophosphate + PGP(i-12:0/i-19:0); catalysed by CDP-diacylglycerol--glycerol-3-phosphate 3-phosphatidyltransferase, mitochondrial (PGS1); EC 2.7.8.5
6. Water + PGP(i-12:0/i-19:0) => PG(i-12:0/i-19:0) + Phosphate; catalysed by Phosphatidylglycerophosphatase and protein-tyrosine phosphatase 1 (PTPMT1)
7. CDP-DG(i-24:0/i-22:0) + PG(i-12:0/i-19:0) => Cytidine monophosphate + CL(i-12:0/i-19:0/i-24:0/i-22:0); catalysed by Cardiolipin synthase (CRLS1)

Linked pathways
Glycolysis via Dihydroxyacetone phosphate

Proteins
Phosphatidate cytidylyltransferase 2 (CDS2, O95674); Cardiolipin synthase (CRLS1, Q9UJA2); CDP-diacylglycerol--glycerol-3-phosphate 3-phosphatidyltransferase, mitochondrial (PGS1, Q32NB8); Glycerol-3-phosphate acyltransferase 1, mitochondrial (GPAM, Q9HCL2); Glycerol-3-phosphate dehydrogenase [NAD(+)], cytoplasmic (GPD1, P21695); Phosphatidylglycerophosphatase and protein-tyrosine phosphatase 1 (PTPMT1, Q8WUK0); 1-acyl-sn-glycerol-3-phosphate acyltransferase epsilon (AGPAT5, Q9NUQ2)

Metabolites
CDP-DG(i-12:0/i-19:0); CDP-DG(i-24:0/i-22:0); CL(i-12:0/i-19:0/i-24:0/i-22:0); Coenzyme A; Cytidine monophosphate; Cytidine triphosphate; Dihydroxyacetone phosphate; Glycerol 3-phosphate; Hydrogen Ion; Isododecanoyl-CoA; Isononadecanoyl-CoA; LPA(i-12:0/0:0); NAD; NADH; PA(i-12:0/i-19:0); PG(i-12:0/i-19:0); PGP(i-12:0/i-19:0); Phosphate; Pyrophosphate; Water

References
PMID 16678169, PMID 21173190, PMID 22409430, PMID 18238778, PMID 16460752, PMID 24549054, PMID 7772607, PMID 14702039, PMID 17974005